PWY-8440 in an organism or community that the file does not name
Subsystem of Rectum.out.p_ctg.gfa.seq.fa.len.linear.fa.bin.313 (ParkinsonLab/ChickenGIT_modeling), a genome-scale metabolic model of an organism or community that the file does not name. It holds 11 reactions and 2 genes.

1. Adenosine:phosphate alpha-D-ribosyltransferase, EC 2.4.2.1
   Phosphate + Adenosine ⇌ Adenine + Ribose 1-phosphate  (cytosol)
   Genes: Rectum_out_p_ctg_gfa_seq_fa_len_linear_f_400094_399384

2. Deoxyadenosine:orthophosphate ribosyltransferase, EC 2.4.2.1
   Phosphate + Deoxyadenosine ⇌ Adenine + deoxyribose-1-phosphate  (cytosol)
   Genes: Rectum_out_p_ctg_gfa_seq_fa_len_linear_f_400094_399384

3. Deoxyguanosine:orthophosphate ribosyltransferase, EC 2.4.2.2, 2.4.2.4
   Phosphate + Deoxyguanosine ⇌ Guanine + deoxyribose-1-phosphate  (cytosol)
   Genes: Rectum_out_p_ctg_gfa_seq_fa_len_linear_f_1551614_1550421 or Rectum_out_p_ctg_gfa_seq_fa_len_linear_f_400094_399384

4. guanosine:phosphate alpha-D-ribosyltransferase, EC 2.4.2.1
   Phosphate + Guanosine ⇌ Ribose 1-phosphate + Guanine  (cytosol)
   Genes: Rectum_out_p_ctg_gfa_seq_fa_len_linear_f_400094_399384

5. inosine:phosphate alpha-D-ribosyltransferase, EC 2.4.2.1
   Phosphate + Inosine ⇌ Ribose 1-phosphate + HYXN  (cytosol)
   Genes: Rectum_out_p_ctg_gfa_seq_fa_len_linear_f_400094_399384

6. Deoxyinosine:orthophosphate ribosyltransferase, EC 2.4.2.2, 2.4.2.4
   Phosphate + Deoxyinosine ⇌ HYXN + deoxyribose-1-phosphate  (cytosol)
   Genes: Rectum_out_p_ctg_gfa_seq_fa_len_linear_f_1551614_1550421 or Rectum_out_p_ctg_gfa_seq_fa_len_linear_f_400094_399384

7. deoxyuridine:orthophosphate 2-deoxy-D-ribosyltransferase, EC 2.4.2.2, 2.4.2.4
   Phosphate + Deoxyuridine ⇌ Uracil + deoxyribose-1-phosphate  (cytosol)
   Genes: Rectum_out_p_ctg_gfa_seq_fa_len_linear_f_1551614_1550421 or Rectum_out_p_ctg_gfa_seq_fa_len_linear_f_400094_399384

8. purine-nucleoside:phosphate ribosyltransferase, EC 2.4.2.1
   Phosphate + Nebularine ⇌ Ribose 1-phosphate + Purine  (cytosol)
   Genes: Rectum_out_p_ctg_gfa_seq_fa_len_linear_f_400094_399384

9. N-Ribosylnicotinamide:orthophosphate ribosyltransferase, EC 2.4.2.1
   Phosphate + N-Ribosylnicotinamide → H+ + Ribose 1-phosphate + Nicotinamide  (cytosol)
   Genes: Rectum_out_p_ctg_gfa_seq_fa_len_linear_f_400094_399384

10. Nicotinate D-ribonucleoside:orthophosphate ribosyltransferase, EC 2.4.2.1
   Phosphate + Nicotinate D-ribonucleoside → H+ + Ribose 1-phosphate + Niacin  (cytosol)
   Genes: Rectum_out_p_ctg_gfa_seq_fa_len_linear_f_400094_399384

11. Xanthosine:orthophosphate ribosyltransferase, EC 2.4.2.1
   Phosphate + Xanthosine → Ribose 1-phosphate + XAN  (cytosol)
   Genes: Rectum_out_p_ctg_gfa_seq_fa_len_linear_f_400094_399384

Genes: Rectum_out_p_ctg_gfa_seq_fa_len_linear_f_400094_399384, Rectum_out_p_ctg_gfa_seq_fa_len_linear_f_1551614_1550421